One subsystem of Path2Models BMID000000141026, a genome-scale metabolic model of Methylococcus capsulatus (strain ATCC 33009 / NCIMB 11132 / Bath): 19 reactions and 18 genes.
The model assigns no subsystems; reactions are grouped by the KEGG pathway of their KEGG reaction, so a group may be only a fragment of its pathway. Arrows are two-way because the pipeline did not curate directions.

1. alpha-D-Glucose 6-phosphate ketol-isomerase, EC 5.3.1.9
   beta-D-fructofuranose 6-phosphate(2-) <=> alpha-D-glucose 6-phosphate(2-)  (intracellular)
   Genes: pgi [MCA1247]
   KEGG R02740

2. alpha-D-Glucose 1-phosphate 1,6-phosphomutase, EC 5.4.2.10, 5.4.2.2, 5.4.2.5, 5.4.2.6, 5.4.2.8
   alpha-D-glucose 6-phosphate(2-) <=> alpha-D-glucose 1-phosphate(2-)  (intracellular)
   Genes: MCA_RS03015 [MCA0607] or MCA2782
   KEGG R00959

3. UTP:alpha-D-glucose-1-phosphate uridylyltransferase, EC 2.7.7.9
   H(+) + diphosphate(3-) + UDP-D-glucose(2-) <=> H(+) + UTP (3-) + alpha-D-glucose 1-phosphate(2-)  (intracellular)
   Genes: galU [MCA2203]
   KEGG R00289

4. UDP-glucose glucophosphohydrolase, EC 3.6.1.45, 3.6.1.8, 3.6.1.9
   H2O + UDP-D-glucose(2-) <=> 2 H(+) + UMP(2-) + alpha-D-glucose 1-phosphate(2-)  (intracellular)
   Genes: mazG [MCA0046]
   KEGG R00287

5. ATP:alpha-D-glucose-1-phosphate adenylyltransferase, EC 2.7.7.27
   H(+) + ATP + alpha-D-glucose 1-phosphate(2-) <=> diphosphate(3-) + ADP-D-glucose  (intracellular)
   Genes: glgC [MCA1474]
   KEGG R00948

6. ADP-glucose:1,4-alpha-D-glucan 4-alpha-D-glucosyltransferase, EC 2.4.1.21
   linear maltodextrin + ADP <=> ADP-D-glucose + linear maltodextrin  (intracellular)
   Genes: glgA [MCA1476] or MCA_RS12760 [MCA2606]
   KEGG R02421, R06049

7. 1,4-alpha-D-Glucan:1,4-alpha-D-glucan 6-alpha-D-(1,4-alpha-D-glucano)-transferase, EC 2.4.1.18
   linear maltodextrin <=> starch  (intracellular)
   Genes: glgB [MCA1475]
   KEGG R02110, R06186

8. 1,4-alpha-D-Glucan:orthophosphate alpha-D-glucosyltransferase, EC 2.4.1.1
   linear maltodextrin + alpha-D-glucose 1-phosphate(2-) <=> starch + phosphate  (intracellular)
   Genes: MCA_RS00335 [MCA0067] or MCA_RS12460 [MCA2540]
   KEGG R02111, R06185

9. R09995
   alpha,alpha-trehalose <=> starch  (intracellular)
   Genes: glgX [MCA0296]
   KEGG R09995

10. 1,4-alpha-D-Glucan:1,4-alpha-D-glucan 4-alpha-D-glycosyltransferase, EC 2.4.1.25
   maltose <=> D-glucopyranose + linear maltodextrin  (intracellular)
   Genes: malQ [MCA1473] or MCA_RS04630 [MCA0942]
   KEGG R05196, R06069

11. ATP:alpha-D-glucose 6-phosphotransferase, EC 2.7.1.1, 2.7.1.2
   H(+) + alpha-D-glucose 6-phosphate(2-) + ADP <=> ATP + alpha-D-glucose  (intracellular)
   Genes: glk [MCA0561]
   KEGG R01786

12. sucrose alpha-glucohydrolase, EC 3.2.1.20, 3.2.1.21, 3.2.1.22, 3.2.1.26, 3.2.1.48
   sucrose + H2O <=> beta-D-fructofuranose + alpha-D-glucose  (intracellular)
   Genes: MCA_RS04630 [MCA0942]
   KEGG R00802, R06088

13. D-Glucoside glucohydrolase, EC 3.2.1.21
   H2O + D-glucoside <=> a primary alcohol + alpha-D-glucose  (intracellular)
   Genes: MCA_RS07755 [MCA1578]
   KEGG R03527

14. maltose glucohydrolase, EC 3.2.1.20
   maltose + H2O <=> 2 alpha-D-glucose  (intracellular)
   Genes: MCA_RS04630 [MCA0942] or malQ [MCA1473]
   KEGG R00028, R06084

15. alpha-D-Glucose 6-phosphate phosphohydrolase, EC 3.1.3.9
   H2O + alpha-D-glucose 6-phosphate(2-) <=> phosphate + alpha-D-glucose  (intracellular)
   Genes: glk [MCA0561]
   KEGG R01788

16. UDP-glucose:NAD+ 6-oxidoreductase, EC 1.1.1.22
   H2O + UDP-D-glucose(2-) + 2 NAD(+) <=> 3 H(+) + 2 NADH(2-) + UDP-alpha-D-glucuronate(3-)  (intracellular)
   Genes: MCA_RS12200 [MCA2487]
   KEGG R00286

17. UDP-glucuronate 4-epimerase, EC 5.1.3.6
   UDP-alpha-D-galacturonate <=> UDP-alpha-D-glucuronate(3-)  (intracellular)
   Genes: MCA_RS12015 [MCA2449]
   KEGG R01385

18. cellobiose glucohydrolase, EC 3.2.1.21
   H2O + cellobiose <=> 2 beta-D-glucose  (intracellular)
   Genes: MCA_RS07755 [MCA1578]
   KEGG R00026

19. 1,4-beta-D-Glucan glucohydrolase, EC 3.2.1.21
   H2O + Cellulose <=> beta-D-glucose + Cellulose  (intracellular)
   Genes: MCA_RS07755 [MCA1578]
   KEGG R02887, R06077

Subsystem: Starch and sucrose metabolism